Pathway: Chloroalkane and chloroalkene degradation - Yersinia pseudotuberculosis YPIII (serotype O:3)
KEGG pathway ypy00625
Organism: Yersinia pseudotuberculosis YPIII (serotype O:3) (Prokaryotes > Bacteria > Enterobacteria > Yersinia)
Projected from a reference pathway through KEGG orthologs, so not all of it need apply to this organism.
Class: Metabolism > Xenobiotics biodegradation and metabolism

Reactions
* trans-3-Chloro-2-propene-1-ol => trans-3-Chloroallyl aldehyde. trans-3-Chloro-2-propene-1-ol + NAD+ <=> trans-3-Chloroallyl aldehyde + NADH + H+ (R05233, EC 1.1.1.1). Catalysed by S-(hydroxymethyl)glutathione dehydrogenase / alcohol dehydrogenase: YPK_2571; acetaldehyde dehydrogenase / alcohol dehydrogenase: YPK_2072.
* cis-3-Chloro-2-propene-1-ol => cis-3-Chloroallyl aldehyde. cis-3-Chloro-2-propene-1-ol + NAD+ <=> cis-3-Chloroallyl aldehyde + NADH + H+ (R05234, EC 1.1.1.1). Catalysed by S-(hydroxymethyl)glutathione dehydrogenase / alcohol dehydrogenase: YPK_2571; acetaldehyde dehydrogenase / alcohol dehydrogenase: YPK_2072.
